Phosphatidylcholine Biosynthesis PC(20:4(8Z,11Z,14Z,17Z)/14:0) (PW151951)

Organism: Bos taurus
Category: Metabolic
Propagated by homology from PW015608

Description:
Phosphatidylcholines (PC) are a class of phospholipids that incorporate a phosphocholine headgroup into a diacylglycerol backbone. They are the most abundant phospholipid in eukaryotic cell membranes and has both structural and signalling roles. In eukaryotes, there exist two phosphatidylcholine biosynthesis pathways: the Kennedy pathway and the methylation pathway. The Kennedy pathway begins with the direct phosphorylation of free choline into phosphocholine followed by conversion into CDP-choline and subsequently phosphatidylcholine. It is the major synthesis route in animals. The methylation pathway involves the 3 successive methylations of phosphatidylethanolamine to form phosphatidylcholine. The first reaction of the Kennedy pathway involves the cytosol-localized enzyme choline/ethanolamine kinase catalyzing the conversion of choline into phosphocholine. Second, choline-phosphate cytidylyltransferase, localized to the endoplasmic reticulum membrane, catalyzes the conversion of phosphocholine to CDP-choline. Last, choline/ethanolaminephosphotransferase catalyzes phosphatidylcholine biosynthesis from CDP-choline. It requires either magnesium or manganese ions as cofactors. A parallel Kennedy pathway forms phosphatidylethanolamine from ethanolamine - the only difference being a different enzyme, ethanolamine-phosphate cytidylyltransferase, catalyzing the second step. Phosphatidylethanolamine is also synthesized from phosphatidylserine in the mitochondrial membrane by phosphatidylserine decarboxylase. Phosphatidylethanolamine funnels into the methylation pathway in which phosphatidylethanolamine N-methyltransferase (PEMT) then catalyzes three sequential N-methylation steps to convert phosphatidylethanolamine to phosphatidylcholine. PEMT uses S-adenosyl-L-methionine as a methyl donor.

Reactions among these elements:
1. Ethanolamine + Adenosine triphosphate => O-Phosphoethanolamine + Adenosine diphosphate + Hydrogen Ion; catalyst: Choline/ethanolamine kinase
2. Cytidine triphosphate + O-Phosphoethanolamine => Pyrophosphate + CDP-ethanolamine; catalyst: Ethanolamine-phosphate cytidylyltransferase (PCYT2)
3. CDP-ethanolamine + DG(20:4(8Z,11Z,14Z,17Z)/14:0/0:0) => Cytidine monophosphate + PE(20:4(8Z,11Z,14Z,17Z)/14:0); catalyst: Choline/ethanolaminephosphotransferase
4. S-Adenosylmethionine + PE(20:4(8Z,11Z,14Z,17Z)/14:0) => S-Adenosylhomocysteine + PE-NMe(20:4(8Z,11Z,14Z,17Z)/14:0); catalyst: Phosphatidylethanolamine N-methyltransferase
5. PE-NMe(20:4(8Z,11Z,14Z,17Z)/14:0) + S-Adenosylmethionine => PE-NMe2(20:4(8Z,11Z,14Z,17Z)/14:0) + S-Adenosylhomocysteine; catalyst: Phosphatidylethanolamine N-methyltransferase
6. S-Adenosylmethionine + PE-NMe2(20:4(8Z,11Z,14Z,17Z)/14:0) => S-Adenosylhomocysteine + PC(20:4(8Z,11Z,14Z,17Z)/14:0); catalyst: Phosphatidylethanolamine N-methyltransferase
7. Choline + Adenosine triphosphate => Phosphorylcholine + Adenosine diphosphate; catalyst: Choline/ethanolamine kinase
8. Phosphorylcholine + Cytidine triphosphate + Hydrogen Ion => CDP-Choline + Pyrophosphate; catalyst: Choline-phosphate cytidylyltransferase (PCYT2)
9. CDP-Choline + DG(20:4(8Z,11Z,14Z,17Z)/14:0/0:0) => Cytidine monophosphate + Hydrogen Ion + PC(20:4(8Z,11Z,14Z,17Z)/14:0); catalyst: Choline/ethanolaminephosphotransferase
10. Phosphorylcholine => CDP-Choline; catalyst: Choline-phosphate cytidylyltransferase A (PCYT2)
11. PS(20:4(8Z,11Z,14Z,17Z)/14:0) => PE(20:4(8Z,11Z,14Z,17Z)/14:0) + Carbon dioxide; catalyst: Phosphatidylserine decarboxylase

Proteins:
Ethanolamine-phosphate cytidylyltransferase (PCYT2, Q5EA75); Phosphatidylethanolamine N-methyltransferase (PEMT, Q7YRH6); Choline-phosphate cytidylyltransferase; Choline/ethanolamine kinase; Choline/EthanolaminePhosphoTransferase

Genes in the diagram:
CHKA, CHPT1

Metabolites:
Adenosine diphosphate; Adenosine triphosphate; Carbon dioxide; CDP-Choline; CDP-ethanolamine; Choline; Cytidine monophosphate; Cytidine triphosphate; DG(20:4(8Z,11Z,14Z,17Z)/14:0/0:0); Ethanolamine; Hydrogen Ion; O-Phosphoethanolamine; PC(20:4(8Z,11Z,14Z,17Z)/14:0); PE(20:4(8Z,11Z,14Z,17Z)/14:0); PE-NMe(20:4(8Z,11Z,14Z,17Z)/14:0); PE-NMe2(20:4(8Z,11Z,14Z,17Z)/14:0); Phosphorylcholine; PS(20:4(8Z,11Z,14Z,17Z)/14:0); Pyrophosphate; S-Adenosylhomocysteine; S-Adenosylmethionine